Biopterin metabolism in Homo sapiens
Subsystem of blankName (saracardoso/Metabolic_Models), a genome-scale metabolic model of Homo sapiens. It holds 27 reactions and 12 genes.

reaction | equation | compartment | EC | gene rule | PMID
MAR04160 | GTP + H2O -> 6-[(1S,2R)-1,2-dihydroxy-3-triphosphooxypropyl]-7,8-dihydropterin + formate + H+ | cytosol | 3.5.4.16 | GCH1 | 10727395
MAR04163 | 6-[(1S,2R)-1,2-dihydroxy-3-triphosphooxypropyl]-7,8-dihydropterin -> 6-pyruvoyltetrahydropterin + triphosphate | cytosol | 4.2.3.12 | PTS | 7493990
MAR04165 | 6-pyruvoyltetrahydropterin + 2 H+ + 2 NADPH <-> 2 NADP+ + tetrahydrobiopterin | cytosol | 1.1.1.153 | SPR | -
MAR04523 | dihydrobiopterin + H+ + NADPH <-> NADP+ + tetrahydrobiopterin | cytosol | 1.5.1.34 | QDPR | 7317032
MAR02119: L-Tryptophan, Tetrahydrobiopterin:Oxygen Oxidoreductase (5-Hydroxylating) | O2 + tetrahydrobiopterin + tryptophan -> 5-hydroxy-L-tryptophan + dihydrobiopterin + H2O | cytosol | 1.14.16.4 | TPH1 or TPH2 | -
MAR08740 | 5-methyl-THF + dihydrobiopterin -> 5,10-methylene-THF + H+ + tetrahydrobiopterin | cytosol | - | - | - Closed in the default model.
MAR04166 | 6-pyruvoyltetrahydropterin + H+ + NADPH -> 6-lactoyl-5,6,7,8-tetrahydropterin + NADP+ | cytosol | 1.1.1.153, 1.1.1.220 | SPR | 1883349, 2511841 Closed in the default model.
MAR04167 | 6-lactoyl-5,6,7,8-tetrahydropterin + H+ + NADPH -> NADP+ + tetrahydrobiopterin | cytosol | 1.1.1.153 | SPR | 1883349 Closed in the default model.
MAR04816 | 6-[(1S,2R)-1,2-dihydroxy-3-triphosphooxypropyl]-7,8-dihydropterin + 3 H2O -> dihydroneopterin + 2 H+ + 3 Pi | cytosol | 3.1.3.1 | ALPL or ALPP or ALPG or ALPI | 1730777 Closed in the default model.
MAR04833 | 2,5-diaminopyrimidine nucleoside triphosphate + formate + H+ -> formamidopyrimidine nucleoside triphosphate + H2O | cytosol | 3.5.4.16 | GCH1 | 10727395 Closed in the default model.
MAR04162 | GTP + H2O -> 6-[(1S,2R)-1,2-dihydroxy-3-triphosphooxypropyl]-7,8-dihydropterin + formate + H+ | nucleus | 3.5.4.16 | GCH1 | 10727395
MAR08738 | 6-[(1S,2R)-1,2-dihydroxy-3-triphosphooxypropyl]-7,8-dihydropterin -> 6-pyruvoyltetrahydropterin + triphosphate | nucleus | 4.2.3.12 | PTS | -
MAR08739 | 6-pyruvoyltetrahydropterin + 2 H+ + 2 NADPH -> 2 NADP+ + tetrahydrobiopterin | nucleus | 1.1.1.153 | SPR | -
MAR04834 | 2,5-diaminopyrimidine nucleoside triphosphate + formate + H+ -> formamidopyrimidine nucleoside triphosphate + H2O | nucleus | 3.5.4.16 | GCH1 | 10727395 Closed in the default model.
MAR04169 | GTP + H2O -> formamidopyrimidine nucleoside triphosphate | cytosol | 3.5.4.16 | GCH1 | 10727395 Closed in the default model.
MAR04170 | GTP + H2O -> formamidopyrimidine nucleoside triphosphate | nucleus | 3.5.4.16 | GCH1 | 10727395 Closed in the default model.
MAR04539 | 4alpha-hydroxytetrahydrobiopterin <-> H2O + O2-4a-cyclic-tetrahydrobiopterin | cytosol | 4.2.1.96 | PCBD2 or PCBD1 | 10727395, 8921004, 10727395, 10727395, 10727395
MAR04541 | O2-4a-cyclic-tetrahydrobiopterin <-> quinonoid dihydrobiopterin | cytosol | 4.2.1.96 | PCBD2 or PCBD1 | -
MAR04543 | 4alpha-hydroxytetrahydrobiopterin <-> H2O + quinonoid dihydrobiopterin | cytosol | 4.2.1.96 | PCBD2 or PCBD1 | 1988938, 1355046, 10727395
MAR04540 | 4alpha-hydroxytetrahydrobiopterin <-> H2O + O2-4a-cyclic-tetrahydrobiopterin | nucleus | 4.2.1.96 | PCBD2 or PCBD1 | 10727395, 8921004, 10727395, 10727395, 10727395
MAR04542 | O2-4a-cyclic-tetrahydrobiopterin <-> quinonoid dihydrobiopterin | nucleus | 4.2.1.96 | PCBD2 or PCBD1 | 8921004
MAR04544 | 4alpha-hydroxytetrahydrobiopterin <-> H2O + quinonoid dihydrobiopterin | nucleus | 4.2.1.96 | PCBD2 or PCBD1 | 1988938, 1355046, 10727395
MAR04817 | 2,5-diamino-6-(5-triphosphoryl-3,4-trihydroxy-2-oxopentyl)-amino-4-oxopyrimidine -> 6-[(1S,2R)-1,2-dihydroxy-3-triphosphooxypropyl]-7,8-dihydropterin + H2O | cytosol | 3.5.4.16 | GCH1 | 10727395 Closed in the default model.
MAR04818 | 2,5-diamino-6-(5-triphosphoryl-3,4-trihydroxy-2-oxopentyl)-amino-4-oxopyrimidine -> 6-[(1S,2R)-1,2-dihydroxy-3-triphosphooxypropyl]-7,8-dihydropterin + H2O | nucleus | 3.5.4.16 | GCH1 | 10727395 Closed in the default model.
MAR04835 | 2,5-diamino-6-(5-triphosphoryl-3,4-trihydroxy-2-oxopentyl)-amino-4-oxopyrimidine -> 2,5-diaminopyrimidine nucleoside triphosphate | cytosol | 3.5.4.16 | GCH1 | 10727395 Closed in the default model.
MAR04836 | 2,5-diamino-6-(5-triphosphoryl-3,4-trihydroxy-2-oxopentyl)-amino-4-oxopyrimidine -> 2,5-diaminopyrimidine nucleoside triphosphate | nucleus | 3.5.4.16 | GCH1 | 10727395 Closed in the default model.
MAR08538 | 4alpha-hydroxytetrahydrobiopterin -> dihydrobiopterin + H2O | cytosol | 4.2.1.96 | PCBD2 or PCBD1 | -

Genes: GCH1, PTS, SPR, QDPR, PCBD2, PCBD1, ALPL, ALPP, ALPG, ALPI, TPH1, TPH2